One subsystem of SRR9275541.asm1 (Gibbons-Lab/2021_microbiome_course_data), a genome-scale metabolic model of an organism or community that the file does not name: 34 reactions and 11 genes.
The model file names no subsystems; reactions are grouped by the subsystem or pathway that their identifiers have in BiGG, VMH, KEGG or MetaCyc, so a group may be only a fragment of its pathway.

1. Linoleoyl-CoA hydrolase (18:2(9Z,12Z)), EC 3.1.2.2
   H2O + Linoleic coenzyme A -> CoA + H+ + Linoleic acid (all cis C18:2) n-6  (cytosol)

2. Fatty acid  CoA ligase  tetradecenoate, EC 6.2.1.3
   ATP + CoA + Tetradecenoate (n-C14:1) -> AMP + Diphosphate + Tetradecenoyl-CoA (n-C14:1CoA)  (cytosol)
   Genes: k141_116_72 or k141_140_64 or k141_158_26 or k141_195_44 or k141_201_91

3. Fatty acid  CoA ligase  hexanoate
   ATP + CoA + Hexanoate (n-C6:0) -> AMP + Hexanoyl-CoA (n-C6:0CoA) + Diphosphate  (cytosol)
   Genes: k141_201_91

4. Fatty acid  CoA ligase  heptanoate transport via vectoral Co A coupling
   ATP [cytosol] + CoA [cytosol] + H+ [periplasm] + Heptanoate [periplasm] -> AMP [cytosol] + H+ [cytosol] + Heptanoyl-COA [cytosol] + Diphosphate [cytosol]
   Genes: k141_199_9 or k141_201_91

5. Acyl CoA dehydrogenase  heptanoyl CoA
   FAD + Heptanoyl-COA + 2 H+ <-> FADH2 + Hep 2 enoyl CoA  (cytosol)

6. Fatty acid CoA thioesterase  heptanoate
   H2O + Heptanoyl-COA -> CoA + H+ + Heptanoate  (cytosol)

7. Acyl-CoA synthetase (7:0)
   ATP + CoA + Heptanoate -> AMP + Heptanoyl-COA + Diphosphate  (cytosol)
   Genes: k141_195_44 or k141_201_91

8. Fatty acid  CoA ligase  Phenyl pentanoate transport via vectoral Co A coupling
   ATP [cytosol] + CoA [cytosol] + H+ [periplasm] + 5 phenylvaleric acid [periplasm] -> AMP [cytosol] + H+ [cytosol] + Diphosphate [cytosol] + Phenyl Pentanoyl CoA Phe C50CoA [cytosol]
   Genes: k141_199_9 or k141_201_91

9. Acyl CoA dehydrogenase  Phenylpentanoyl CoA
   FAD + Phenyl Pentanoyl CoA Phe C50CoA + 2 H+ <-> FADH2 + Phenyl pent 2 enoyl CoA  (cytosol)

10. Fatty acid  CoA ligase  Phenyl hexanoate transport via vectoral Co A coupling
   ATP [cytosol] + CoA [cytosol] + H+ [periplasm] + 6 Phenylhexanoic acid [periplasm] -> AMP [cytosol] + H+ [cytosol] + Phenyl Hexanoyl CoA Phe C160CoA [cytosol] + Diphosphate [cytosol]
   Genes: k141_199_9 or k141_201_91

11. Acyl CoA dehydrogenase  Phenylhexanoyl CoA
   FAD + Phenyl Hexanoyl CoA Phe C160CoA + 2 H+ <-> FADH2 + Phenyl hexa 2 enoyl CoA  (cytosol)

12. Fatty acid  CoA ligase  Phenyl heptanoate transport via vectoral Co A coupling
   ATP [cytosol] + CoA [cytosol] + H+ [periplasm] + 7 Phenylheptanoic acid [periplasm] -> AMP [cytosol] + H+ [cytosol] + Phenyl Heptanoyl CoA Phe C70CoA [cytosol] + Diphosphate [cytosol]
   Genes: k141_199_9 or k141_201_91

13. Acyl CoA dehydrogenase  Phenylheptanoyl CoA
   FAD + Phenyl Heptanoyl CoA Phe C70CoA + 2 H+ <-> FADH2 + Phenyl hepta 2 enoyl CoA  (cytosol)

14. Fatty acid  CoA ligase  Phenyl octanoate transport via vectoral Co A coupling
   ATP [cytosol] + CoA [cytosol] + H+ [periplasm] + 8 Phenyloctanoic acid [periplasm] -> AMP [cytosol] + H+ [cytosol] + Phenyl Octanoyl CoA Phe C80CoA [cytosol] + Diphosphate [cytosol]
   Genes: k141_199_9 or k141_201_91

15. Acyl CoA dehydrogenase  Phenyloctanoyl CoA
   FAD + Phenyl Octanoyl CoA Phe C80CoA + 2 H+ <-> FADH2 + Phenyl octa 2 enoyl CoA  (cytosol)

16. Palmitoyl Coenzyme A Hydrolase
   H2O + Vaccenyl coenzyme A -> CoA + H+ + Vaccenic acid  (cytosol)

17. Malonyl-CoA Decarboxylase cytoplasmic, EC 4.1.1.9
   H+ + Malonyl CoA -> Acetyl-CoA + CO2  (cytosol)
   Genes: k141_126_13 and k141_160_2 and k141_193_30

18. Fatty acid synthase  n C80   lumped reaction, EC 2.3.1.85
   Acetyl-CoA + 8 H+ + 3 Malonyl CoA + 6 NADPH -> 3 CO2 + 4 CoA + 2 H2O + 6 NADP+ + Octanoate (n-C8:0)  (cytosol)
   Genes: k141_12_70

19. Fatty acid synthase  n C100, EC 2.3.1.85
   3 H+ + Malonyl CoA + 2 NADPH + Octanoate (n-C8:0) -> CO2 + CoA + Decanoate (n-C10:0) + H2O + 2 NADP+  (cytosol)
   Genes: k141_12_70

20. Fatty acid synthase  n C120, EC 2.3.1.85
   Decanoate (n-C10:0) + 3 H+ + Malonyl CoA + 2 NADPH -> CO2 + CoA + Dodecanoate (n-C12:0) + H2O + 2 NADP+  (cytosol)
   Genes: k141_12_70

21. Fatty acid synthase  n C140, EC 2.3.1.85
   Dodecanoate (n-C12:0) + 3 H+ + Malonyl CoA + 2 NADPH -> CO2 + CoA + H2O + 2 NADP+ + Tetradecanoate (n-C14:0)  (cytosol)
   Genes: k141_12_70 or k141_29_4

22. Fatty acid synthase  n C160, EC 2.3.1.85
   3 H+ + Malonyl CoA + 2 NADPH + Tetradecanoate (n-C14:0) -> CO2 + CoA + H2O + Hexadecanoate (n-C16:0) + 2 NADP+  (cytosol)
   Genes: k141_12_70

23. Fatty acid synthase  n C180, EC 2.3.1.85
   3 H+ + Hexadecanoate (n-C16:0) + Malonyl CoA + 2 NADPH -> CO2 + CoA + H2O + 2 NADP+ + Octadecanoate (n-C18:0)  (cytosol)
   Genes: k141_12_70

24. Fatty acid oxidation (octadecanoate)
   ATP + 9 CoA + 8 FAD + 8 H2O + 8 NAD+ + Octadecanoate (n-C18:0) -> 9 Acetyl-CoA + AMP + 8 FADH2 + 8 H+ + 8 NADH + Diphosphate  (cytosol)

25. Fatty acid synthase  n C181
   4 H+ + Hexadecanoate (n-C16:0) + Malonyl CoA + 3 NADPH + O2 -> CO2 + CoA + 3 H2O + 3 NADP+ + Octadecenoate (n-C18:1)  (cytosol)
   Genes: k141_12_70

26. FAO10
   ATP + 9 CoA + 7 FAD + 8 H2O + 8 NAD+ + Octadecenoate (n-C18:1) -> 9 Acetyl-CoA + AMP + 7 FADH2 + 8 H+ + 8 NADH + Diphosphate  (cytosol)

27. Fatty acid synthase  n C161
   4 H+ + Malonyl CoA + 3 NADPH + O2 + Tetradecanoate (n-C14:0) -> CO2 + CoA + 3 H2O + Hexadecenoate (n-C16:1) + 3 NADP+  (cytosol)
   Genes: k141_12_70

28. Long-Chain-Fatty-Acid Coenzyme A Ligase
   ATP + CoA + Dodecanoate (n-C12:0) -> AMP + Dodecanoyl-CoA (n-C12:0CoA) + Diphosphate  (cytosol)
   Genes: k141_116_72 or k141_140_64 or k141_195_44 or k141_201_91

29. PLIPA1E160, EC 3.1.1.32
   H2O + Phosphatidylethanolamine (dihexadecanoyl, n-C16:0) -> 2-Acyl-sn-glycero-3-phosphoethanolamine (n-C16:0) + H+ + Hexadecanoate (n-C16:0)  (cytosol)

30. PLIPA1E180, EC 3.1.1.32
   H2O + Phosphatidylethanolamine (dioctadecanoyl, n-C18:0) -> 2-Acyl-sn-glycero-3-phosphoethanolamine (n-C18:0) + H+ + Octadecanoate (n-C18:0)  (cytosol)

31. Fatty acid CoA thioesterase  pentanoate
   H2O + Pentanoyl-CoA -> CoA + H+ + Pentanoate  (cytosol)

32. Fatty acid  CoA ligase  pentanoate
   ATP + CoA + Pentanoate -> AMP + Diphosphate + Pentanoyl-CoA  (cytosol)
   Genes: k141_201_91

33. Fatty acid CoA thioesterase  nonanoate
   H2O + Nonanoyl CoA -> CoA + H+ + Nonanoate  (cytosol)

34. Fatty acid  CoA ligase  nonanoic acid
   ATP + CoA + Nonanoate -> AMP + Nonanoyl CoA + Diphosphate  (cytosol)
   Genes: k141_201_91

Genes: k141_116_72, k141_140_64, k141_158_26, k141_195_44, k141_201_91, k141_199_9, k141_12_70, k141_29_4, k141_126_13, k141_160_2, k141_193_30

Subsystem: Fatty Acid Metabolism